L-glutamate degradation II in an organism or community that the file does not name
Subsystem of GCA_000011065.1 (dienerlab/2026_strain_course), a genome-scale metabolic model of an organism or community that the file does not name. It holds 8 reactions and 6 genes.

1. L-Aspartate:2-oxoglutarate aminotransferase (rxn00260_c0), EC 2.6.1.1, 2.6.1.57, 2.6.1.27
   2-Oxoglutarate + L-Aspartate <-> L-Glutamate + Oxaloacetate  (cytosol)
   Genes: AE015928_1_2474 or AE015928_1_3461 or AE015928_1_3813 or AE015928_1_754

2. L-Phenylalanine:2-oxoglutarate aminotransferase (rxn00493_c0), EC 2.6.1.1, 2.6.1.57, 2.6.1.27
   2-Oxoglutarate + L-Phenylalanine <-> L-Glutamate + Phenylpyruvate  (cytosol)
   Genes: AE015928_1_2474 or AE015928_1_3461 or AE015928_1_3813 or AE015928_1_754

3. L-Tyrosine:2-oxoglutarate aminotransferase (rxn00527_c0), EC 2.6.1.1, 2.6.1.57, 2.6.1.27
   2-Oxoglutarate + L-Tyrosine <-> L-Glutamate + p-hydroxyphenylpyruvate  (cytosol)
   Genes: AE015928_1_2474 or AE015928_1_3461 or AE015928_1_3813 or AE015928_1_754

4. L-Cysteine:2-oxoglutarate aminotransferase (rxn00647_c0), EC 2.6.1.1, 2.6.1.57, 2.6.1.27
   2-Oxoglutarate + L-Cysteine <-> L-Glutamate + Mercaptopyruvate  (cytosol)
   Genes: AE015928_1_2474 or AE015928_1_3461 or AE015928_1_3813 or AE015928_1_754

5. L-Cysteate:2-oxoglutarate aminotransferase (rxn01757_c0), EC 2.6.1.1, 2.6.1.57, 2.6.1.27
   2-Oxoglutarate + L-Cysteate <-> L-Glutamate + 3-Sulfopyruvate  (cytosol)
   Genes: AE015928_1_2474 or AE015928_1_3461 or AE015928_1_3813 or AE015928_1_754

6. 3-Sulfino-L-alanine:2-oxoglutarate aminotransferase (rxn01906_c0), EC 2.6.1.1, 2.6.1.57, 2.6.1.27
   2-Oxoglutarate + 3-Sulfinoalanine <-> L-Glutamate + 3-Sulfinopyruvate  (cytosol)
   Genes: AE015928_1_2474 or AE015928_1_3461 or AE015928_1_3813 or AE015928_1_754

7. L-erythro-4-Hydroxyglutamate:2-oxoglutarate aminotransferase (rxn15507_c0), EC 2.6.1.1, 2.6.1.57, 2.6.1.27
   2-Oxoglutarate + (2S,4R)-2-amino-4-hydroxypentanedioate <-> L-Glutamate + (2R)-2-hydroxy-4-oxopentanedioate  (cytosol)
   Genes: AE015928_1_2474 or AE015928_1_3461 or AE015928_1_3813 or AE015928_1_754

8. L-Aspartate ammonia-lyase (rxn00347_c0), EC 4.3.1.1
   L-Aspartate -> NH3 + Fumarate  (cytosol)
   Genes: AE015928_1_1416 or AE015928_1_2812